Biomass in Synechocystis sp. PCC 6803
Subsystem of blankName (emilpaulitz/PCM), a genome-scale metabolic model of Synechocystis sp. PCC 6803. It holds 4 reactions.

reaction | equation | compartment | EC | gene rule | PMID
Autotrophic Biomass Growth | 0.000223 10-Formyltetrahydrofolate [cytosol] + 0.000223 5-Methyltetrahydrofolate [cytosol] + 0.000279 Acetyl-CoA [cytosol] + 0.000223 Cobamide coenzyme [cytosol] + 0.39075 L-Alanine [cytosol] + 0.000223 S-Adenosyl-L-methionine [cytosol] + 0.23195 L-Arginine [cytosol] + 0.18658 L-Asparagine [cytosol] + 0.23149 L-Aspartate [cytosol] + 0.00026324 alpha-Tocopherol [cytosol] + 53.4862 ATP [cytosol] + 0.0034222 beta-Carotene [cytosol] + 1.4478e-05 beta-Tocopherol [cytosol] + 0.004512 Calcium cation [cytosol] + 0.021191 Chlorophyll a [cytosol] + 0.000223 Chorismate [cytosol] + 0.0001675 CoA [cytosol] + 0.0030293 Cobalt ion [cytosol] + 0.1241 CTP [cytosol] + 0.003008 Copper [cytosol] + 0.045834 L-Cysteine [cytosol] + 0.026311 dATP [cytosol] + 0.024022 dCTP [cytosol] + 0.020767 Digalactosyl-diacylglycerol(n-C16) [cytosol] + 0.0015338 Digalactosyl-diacylglycerol(n-C16_1) [cytosol] + 0.0003552 Digalactosyl-diacylglycerol(n-C18_0) [cytosol] + 0.00046418 Digalactosyl-diacylglycerol(n-C18_1) [cytosol] + 0.00046418 Digalactosyl-diacylglycerol(n-C18_1) [cytosol] + 0.0053017 Digalactosyl-diacylglycerol(n-C18_2) [cytosol] + 0.011532 Digalactosyl-diacylglycerol(n-C18_3) [cytosol] + 0.00015136 Digalactosyl-diacylglycerol(n-C18_3) [cytosol] + 0.00062563 Digalactosyl-diacylglycerol(n-C18_4) [cytosol] + 0.024092 dGTP [cytosol] + 0.00022376 delta-Tocopherol [cytosol] + 0.026402 dTTP [cytosol] + 0.025228 Peptidoglycan [periplasm] + 0.0025182 Echinenone [cytosol] + 0.0002233 FAD [cytosol] + 0.006816 Fe2+ [cytosol] + 0.006816 Fe3+ [cytosol] + 0.0016142 gamma-Carotene [cytosol] + 0.25602 L-Glutamine [cytosol] + 0.27871 L-Glutamate [cytosol] + 0.33982 Glycine [cytosol] + 0.21031 Glycogen [cytosol] + 0.000223 Glutathione [cytosol] + 1.4478e-05 gamma-Tocopherol [cytosol] + 0.13259 GTP [cytosol] + 48.7499 H2O [cytosol] + 0.000223 Heme A [cytosol] + 0.000223 Heme O [cytosol] + 0.085649 L-Histidine [cytosol] + 0.28889 L-Isoleucine [cytosol] + 0.1692 Potassium cation [cytosol] + 0.52501 L-Leucine [cytosol] + 0.025228 Lipid A disaccharide [cytosol] + 0.1926 L-Lysine [cytosol] + 3.1267e-05 Malonyl-CoA [cytosol] + 0.090279 L-Methionine [cytosol] + 0.0075733 Magnesium cation [cytosol] + 0.030329 1,2-Diacyl-3-beta-D-galactosyl-sn-glycerol (n-C16) [cytosol] + 0.0017653 1,2-Diacyl-3-beta-D-galactosyl-sn-glycerol (n-C16_1) [cytosol] + 7.8137e-05 1,2-Diacyl-3-beta-D-galactosyl-sn-glycerol (n-C18_0) [cytosol] + 0.00072349 1,2-Diacyl-3-beta-D-galactosyl-sn-glycerol (n-C18_1) [cytosol] + 0.00072349 1,2-Diacyl-3-beta-D-galactosyl-sn-glycerol (n-C18_1) [cytosol] + 0.0096572 1,2-Diacyl-3-beta-D-galactosyl-sn-glycerol (n-C18_2) [cytosol] + 0.014397 1,2-Diacyl-3-beta-D-galactosyl-sn-glycerol (n-C18_3) [cytosol] + 7.2349e-05 1,2-Diacyl-3-beta-D-galactosyl-sn-glycerol (n-C18_3) [cytosol] + 0.00043409 1,2-Diacyl-3-beta-D-galactosyl-sn-glycerol (n-C18_4) [cytosol] + 0.0002233 5,10-Methylenetetrahydrofolate [cytosol] + 0.003029 Manganese [cytosol] + 0.0030293 Molybdate [cytosol] + 0.003787 Sodium cation [cytosol] + 0.0017867 NAD+ [cytosol] + 4.4667e-05 NADH [cytosol] + 0.00011167 NADP+ [cytosol] + 0.000335 NADPH [cytosol] + 0.01136 NH4+ [cytosol] + 0.0079965 Phosphatidylglycerol (dihexadecanoyl, n-C16_0) [cytosol] + 0.00013632 Phosphatidylglycerol (dihexadec-9-enoyl, n-C16_1) [cytosol] + 0.00027416 Phosphatidylglycerol (dioctadecanoyl, n-C18_0) [cytosol] + 0.00051025 Phosphatidylglycerol (dioctadec-9-enoyl, n-C18_1) [cytosol] + 0.00051025 Phosphatidylglycerol (dioctadec-enoyl, n-C18_1) [cytosol] + 0.0051823 Phosphatidylglycerol (dioctadec-9-12-dienoyl, n-C18_2) [cytosol] + 1e-06 Phosphatidylglycerol (dioctadec-6-9-12-trienoyl, n-C18_3) [cytosol] + 0.0012947 Phosphatidylglycerol (dioctadec-9-12-15-trienoyl, n-C18_3) [cytosol] + 1e-06 Phosphatidylglycerol (dioctadec-6-9-12-15-tetraenoyl, n-C18_4) [cytosol] + 0.18473 L-Phenylalanine [cytosol] + 0.00022333 Heme [cytosol] + 0.0016444 Phylloquinone [cytosol] + 0.23611 L-Proline [cytosol] + 0.03327 Putrescine [cytosol] + 0.00022333 Riboflavin [cytosol] + 0.26713 L-Serine [cytosol] + 0.003787 Sulfate [cytosol] + 0.0067443 Spermidine [cytosol] + 0.023887 Sulfoquinovosyldiacylglycerol (n-C16_0) [cytosol] + 0.0027596 Sulfoquinovosyldiacylglycerol (n-C16_1) [cytosol] + 0.00052434 Sulfoquinovosyldiacylglycerol (n-C18_0) [cytosol] + 0.0030684 Sulfoquinovosyldiacylglycerol (n-C18_1) [cytosol] + 0.0030684 Sulfoquinovosyldiacylglycerol (n-C18_1) [cytosol] + 0.0081564 Sulfoquinovosyldiacylglycerol (n-C18_2) [cytosol] + 0.00025246 Sulfoquinovosyldiacylglycerol (n-C18_3) [cytosol] + 0.00034956 Sulfoquinovosyldiacylglycerol (n-C18_3) [cytosol] + 1e-06 Sulfoquinovosyldiacylglycerol (n-C18_4) [cytosol] + 9.8267e-05 Succinyl-CoA [cytosol] + 0.00022333 Tetrahydrofolate [cytosol] + 0.25278 L-Threonine [cytosol] + 0.071297 L-Tryptophan [cytosol] + 0.13426 L-Tyrosine [cytosol] + 5.353e-05 di-trans,poly-cis-Undecaprenyl diphosphate [cytosol] + 0.13735 UTP [cytosol] + 0.31019 L-Valine [cytosol] + 0.0029056 Zeaxanthin [cytosol] + 0.003008 Zinc cation [cytosol] → 53.35 ADP [cytosol] + Biomass [cytosol] + 53.35 H+ [cytosol] + 53.3462 Orthophosphate [cytosol] + 0.63107 Diphosphate [cytosol] | several | - | - | -
Heterotrophic Biomass Growth | 0.000223 10-Formyltetrahydrofolate [cytosol] + 0.000223 5-Methyltetrahydrofolate [cytosol] + 0.000279 Acetyl-CoA [cytosol] + 0.000223 Cobamide coenzyme [cytosol] + 0.39075 L-Alanine [cytosol] + 0.000223 S-Adenosyl-L-methionine [cytosol] + 0.23195 L-Arginine [cytosol] + 0.18658 L-Asparagine [cytosol] + 0.23149 L-Aspartate [cytosol] + 0.00026324 alpha-Tocopherol [cytosol] + 39.3462 ATP [cytosol] + 0.0034222 beta-Carotene [cytosol] + 1.4478e-05 beta-Tocopherol [cytosol] + 0.004512 Calcium cation [cytosol] + 0.021191 Chlorophyll a [cytosol] + 0.000223 Chorismate [cytosol] + 0.0001675 CoA [cytosol] + 0.0030293 Cobalt ion [cytosol] + 0.1241 CTP [cytosol] + 0.003008 Copper [cytosol] + 0.045834 L-Cysteine [cytosol] + 0.026311 dATP [cytosol] + 0.024022 dCTP [cytosol] + 0.020767 Digalactosyl-diacylglycerol(n-C16) [cytosol] + 0.0015338 Digalactosyl-diacylglycerol(n-C16_1) [cytosol] + 0.0003552 Digalactosyl-diacylglycerol(n-C18_0) [cytosol] + 0.00046418 Digalactosyl-diacylglycerol(n-C18_1) [cytosol] + 0.00046418 Digalactosyl-diacylglycerol(n-C18_1) [cytosol] + 0.0053017 Digalactosyl-diacylglycerol(n-C18_2) [cytosol] + 0.011532 Digalactosyl-diacylglycerol(n-C18_3) [cytosol] + 0.00015136 Digalactosyl-diacylglycerol(n-C18_3) [cytosol] + 0.00062563 Digalactosyl-diacylglycerol(n-C18_4) [cytosol] + 0.024092 dGTP [cytosol] + 0.00022376 delta-Tocopherol [cytosol] + 0.026402 dTTP [cytosol] + 0.025228 Peptidoglycan [periplasm] + 0.0025182 Echinenone [cytosol] + 0.0002233 FAD [cytosol] + 0.006816 Fe2+ [cytosol] + 0.006816 Fe3+ [cytosol] + 0.0016142 gamma-Carotene [cytosol] + 0.25602 L-Glutamine [cytosol] + 0.27871 L-Glutamate [cytosol] + 0.33982 Glycine [cytosol] + 0.000223 Glutathione [cytosol] + 1.4478e-05 gamma-Tocopherol [cytosol] + 0.13259 GTP [cytosol] + 34.6099 H2O [cytosol] + 0.000223 Heme A [cytosol] + 0.000223 Heme O [cytosol] + 0.085649 L-Histidine [cytosol] + 0.28889 L-Isoleucine [cytosol] + 0.1692 Potassium cation [cytosol] + 0.52501 L-Leucine [cytosol] + 0.025228 Lipid A disaccharide [cytosol] + 0.1926 L-Lysine [cytosol] + 3.1267e-05 Malonyl-CoA [cytosol] + 0.090279 L-Methionine [cytosol] + 0.0075733 Magnesium cation [cytosol] + 0.030329 1,2-Diacyl-3-beta-D-galactosyl-sn-glycerol (n-C16) [cytosol] + 0.0017653 1,2-Diacyl-3-beta-D-galactosyl-sn-glycerol (n-C16_1) [cytosol] + 7.8137e-05 1,2-Diacyl-3-beta-D-galactosyl-sn-glycerol (n-C18_0) [cytosol] + 0.00072349 1,2-Diacyl-3-beta-D-galactosyl-sn-glycerol (n-C18_1) [cytosol] + 0.00072349 1,2-Diacyl-3-beta-D-galactosyl-sn-glycerol (n-C18_1) [cytosol] + 0.0096572 1,2-Diacyl-3-beta-D-galactosyl-sn-glycerol (n-C18_2) [cytosol] + 0.014397 1,2-Diacyl-3-beta-D-galactosyl-sn-glycerol (n-C18_3) [cytosol] + 7.2349e-05 1,2-Diacyl-3-beta-D-galactosyl-sn-glycerol (n-C18_3) [cytosol] + 0.00043409 1,2-Diacyl-3-beta-D-galactosyl-sn-glycerol (n-C18_4) [cytosol] + 0.0002233 5,10-Methylenetetrahydrofolate [cytosol] + 0.003029 Manganese [cytosol] + 0.0030293 Molybdate [cytosol] + 0.003787 Sodium cation [cytosol] + 0.0017867 NAD+ [cytosol] + 4.4667e-05 NADH [cytosol] + 0.00011167 NADP+ [cytosol] + 0.000335 NADPH [cytosol] + 0.01136 NH4+ [cytosol] + 0.0079965 Phosphatidylglycerol (dihexadecanoyl, n-C16_0) [cytosol] + 0.00013632 Phosphatidylglycerol (dihexadec-9-enoyl, n-C16_1) [cytosol] + 0.00027416 Phosphatidylglycerol (dioctadecanoyl, n-C18_0) [cytosol] + 0.00051025 Phosphatidylglycerol (dioctadec-9-enoyl, n-C18_1) [cytosol] + 0.00051025 Phosphatidylglycerol (dioctadec-enoyl, n-C18_1) [cytosol] + 0.0051823 Phosphatidylglycerol (dioctadec-9-12-dienoyl, n-C18_2) [cytosol] + 1e-06 Phosphatidylglycerol (dioctadec-6-9-12-trienoyl, n-C18_3) [cytosol] + 0.0012947 Phosphatidylglycerol (dioctadec-9-12-15-trienoyl, n-C18_3) [cytosol] + 1e-06 Phosphatidylglycerol (dioctadec-6-9-12-15-tetraenoyl, n-C18_4) [cytosol] + 0.18473 L-Phenylalanine [cytosol] + 0.00022333 Heme [cytosol] + 0.0016444 Phylloquinone [cytosol] + 0.23611 L-Proline [cytosol] + 0.03327 Putrescine [cytosol] + 0.00022333 Riboflavin [cytosol] + 0.26713 L-Serine [cytosol] + 0.003787 Sulfate [cytosol] + 0.0067443 Spermidine [cytosol] + 0.023887 Sulfoquinovosyldiacylglycerol (n-C16_0) [cytosol] + 0.0027596 Sulfoquinovosyldiacylglycerol (n-C16_1) [cytosol] + 0.00052434 Sulfoquinovosyldiacylglycerol (n-C18_0) [cytosol] + 0.0030684 Sulfoquinovosyldiacylglycerol (n-C18_1) [cytosol] + 0.0030684 Sulfoquinovosyldiacylglycerol (n-C18_1) [cytosol] + 0.0081564 Sulfoquinovosyldiacylglycerol (n-C18_2) [cytosol] + 0.00025246 Sulfoquinovosyldiacylglycerol (n-C18_3) [cytosol] + 0.00034956 Sulfoquinovosyldiacylglycerol (n-C18_3) [cytosol] + 1e-06 Sulfoquinovosyldiacylglycerol (n-C18_4) [cytosol] + 9.8267e-05 Succinyl-CoA [cytosol] + 0.00022333 Tetrahydrofolate [cytosol] + 0.25278 L-Threonine [cytosol] + 0.071297 L-Tryptophan [cytosol] + 0.13426 L-Tyrosine [cytosol] + 5.353e-05 di-trans,poly-cis-Undecaprenyl diphosphate [cytosol] + 0.13735 UTP [cytosol] + 0.31019 L-Valine [cytosol] + 0.0029056 Zeaxanthin [cytosol] + 0.003008 Zinc cation [cytosol] → 39.21 ADP [cytosol] + Biomass [cytosol] + 39.21 H+ [cytosol] + 39.2062 Orthophosphate [cytosol] + 0.63107 Diphosphate [cytosol] | several | - | - | -
Mixotrophic Biomass Growth | 0.000223 10-Formyltetrahydrofolate [cytosol] + 0.000223 5-Methyltetrahydrofolate [cytosol] + 0.000279 Acetyl-CoA [cytosol] + 0.000223 Cobamide coenzyme [cytosol] + 0.39075 L-Alanine [cytosol] + 0.000223 S-Adenosyl-L-methionine [cytosol] + 0.23195 L-Arginine [cytosol] + 0.18658 L-Asparagine [cytosol] + 0.23149 L-Aspartate [cytosol] + 0.00026324 alpha-Tocopherol [cytosol] + 38.5262 ATP [cytosol] + 0.0034222 beta-Carotene [cytosol] + 1.4478e-05 beta-Tocopherol [cytosol] + 0.004512 Calcium cation [cytosol] + 0.021191 Chlorophyll a [cytosol] + 0.000223 Chorismate [cytosol] + 0.0001675 CoA [cytosol] + 0.0030293 Cobalt ion [cytosol] + 0.1241 CTP [cytosol] + 0.003008 Copper [cytosol] + 0.045834 L-Cysteine [cytosol] + 0.026311 dATP [cytosol] + 0.024022 dCTP [cytosol] + 0.020767 Digalactosyl-diacylglycerol(n-C16) [cytosol] + 0.0015338 Digalactosyl-diacylglycerol(n-C16_1) [cytosol] + 0.0003552 Digalactosyl-diacylglycerol(n-C18_0) [cytosol] + 0.00046418 Digalactosyl-diacylglycerol(n-C18_1) [cytosol] + 0.00046418 Digalactosyl-diacylglycerol(n-C18_1) [cytosol] + 0.0053017 Digalactosyl-diacylglycerol(n-C18_2) [cytosol] + 0.011532 Digalactosyl-diacylglycerol(n-C18_3) [cytosol] + 0.00015136 Digalactosyl-diacylglycerol(n-C18_3) [cytosol] + 0.00062563 Digalactosyl-diacylglycerol(n-C18_4) [cytosol] + 0.024092 dGTP [cytosol] + 0.00022376 delta-Tocopherol [cytosol] + 0.026402 dTTP [cytosol] + 0.025228 Peptidoglycan [periplasm] + 0.0025182 Echinenone [cytosol] + 0.0002233 FAD [cytosol] + 0.006816 Fe2+ [cytosol] + 0.006816 Fe3+ [cytosol] + 0.0016142 gamma-Carotene [cytosol] + 0.25602 L-Glutamine [cytosol] + 0.27871 L-Glutamate [cytosol] + 0.33982 Glycine [cytosol] + 0.000223 Glutathione [cytosol] + 1.4478e-05 gamma-Tocopherol [cytosol] + 0.13259 GTP [cytosol] + 33.7899 H2O [cytosol] + 0.000223 Heme A [cytosol] + 0.000223 Heme O [cytosol] + 0.085649 L-Histidine [cytosol] + 0.28889 L-Isoleucine [cytosol] + 0.1692 Potassium cation [cytosol] + 0.52501 L-Leucine [cytosol] + 0.025228 Lipid A disaccharide [cytosol] + 0.1926 L-Lysine [cytosol] + 3.1267e-05 Malonyl-CoA [cytosol] + 0.090279 L-Methionine [cytosol] + 0.0075733 Magnesium cation [cytosol] + 0.030329 1,2-Diacyl-3-beta-D-galactosyl-sn-glycerol (n-C16) [cytosol] + 0.0017653 1,2-Diacyl-3-beta-D-galactosyl-sn-glycerol (n-C16_1) [cytosol] + 7.8137e-05 1,2-Diacyl-3-beta-D-galactosyl-sn-glycerol (n-C18_0) [cytosol] + 0.00072349 1,2-Diacyl-3-beta-D-galactosyl-sn-glycerol (n-C18_1) [cytosol] + 0.00072349 1,2-Diacyl-3-beta-D-galactosyl-sn-glycerol (n-C18_1) [cytosol] + 0.0096572 1,2-Diacyl-3-beta-D-galactosyl-sn-glycerol (n-C18_2) [cytosol] + 0.014397 1,2-Diacyl-3-beta-D-galactosyl-sn-glycerol (n-C18_3) [cytosol] + 7.2349e-05 1,2-Diacyl-3-beta-D-galactosyl-sn-glycerol (n-C18_3) [cytosol] + 0.00043409 1,2-Diacyl-3-beta-D-galactosyl-sn-glycerol (n-C18_4) [cytosol] + 0.0002233 5,10-Methylenetetrahydrofolate [cytosol] + 0.003029 Manganese [cytosol] + 0.0030293 Molybdate [cytosol] + 0.003787 Sodium cation [cytosol] + 0.0017867 NAD+ [cytosol] + 4.4667e-05 NADH [cytosol] + 0.00011167 NADP+ [cytosol] + 0.000335 NADPH [cytosol] + 0.01136 NH4+ [cytosol] + 0.0079965 Phosphatidylglycerol (dihexadecanoyl, n-C16_0) [cytosol] + 0.00013632 Phosphatidylglycerol (dihexadec-9-enoyl, n-C16_1) [cytosol] + 0.00027416 Phosphatidylglycerol (dioctadecanoyl, n-C18_0) [cytosol] + 0.00051025 Phosphatidylglycerol (dioctadec-9-enoyl, n-C18_1) [cytosol] + 0.00051025 Phosphatidylglycerol (dioctadec-enoyl, n-C18_1) [cytosol] + 0.0051823 Phosphatidylglycerol (dioctadec-9-12-dienoyl, n-C18_2) [cytosol] + 1e-06 Phosphatidylglycerol (dioctadec-6-9-12-trienoyl, n-C18_3) [cytosol] + 0.0012947 Phosphatidylglycerol (dioctadec-9-12-15-trienoyl, n-C18_3) [cytosol] + 1e-06 Phosphatidylglycerol (dioctadec-6-9-12-15-tetraenoyl, n-C18_4) [cytosol] + 0.18473 L-Phenylalanine [cytosol] + 0.00022333 Heme [cytosol] + 0.0016444 Phylloquinone [cytosol] + 0.23611 L-Proline [cytosol] + 0.03327 Putrescine [cytosol] + 0.00022333 Riboflavin [cytosol] + 0.26713 L-Serine [cytosol] + 0.003787 Sulfate [cytosol] + 0.0067443 Spermidine [cytosol] + 0.023887 Sulfoquinovosyldiacylglycerol (n-C16_0) [cytosol] + 0.0027596 Sulfoquinovosyldiacylglycerol (n-C16_1) [cytosol] + 0.00052434 Sulfoquinovosyldiacylglycerol (n-C18_0) [cytosol] + 0.0030684 Sulfoquinovosyldiacylglycerol (n-C18_1) [cytosol] + 0.0030684 Sulfoquinovosyldiacylglycerol (n-C18_1) [cytosol] + 0.0081564 Sulfoquinovosyldiacylglycerol (n-C18_2) [cytosol] + 0.00025246 Sulfoquinovosyldiacylglycerol (n-C18_3) [cytosol] + 0.00034956 Sulfoquinovosyldiacylglycerol (n-C18_3) [cytosol] + 1e-06 Sulfoquinovosyldiacylglycerol (n-C18_4) [cytosol] + 9.8267e-05 Succinyl-CoA [cytosol] + 0.00022333 Tetrahydrofolate [cytosol] + 0.25278 L-Threonine [cytosol] + 0.071297 L-Tryptophan [cytosol] + 0.13426 L-Tyrosine [cytosol] + 5.353e-05 di-trans,poly-cis-Undecaprenyl diphosphate [cytosol] + 0.13735 UTP [cytosol] + 0.31019 L-Valine [cytosol] + 0.0029056 Zeaxanthin [cytosol] + 0.003008 Zinc cation [cytosol] → 38.39 ADP [cytosol] + Biomass [cytosol] + 38.39 H+ [cytosol] + 38.3862 Orthophosphate [cytosol] + 0.63107 Diphosphate [cytosol] | several | - | - | -
Boundary reactions, cytosol, leaves the system: Biomass.